AGORA2 Aliivibrio fischeri ES114: Lipopolysaccharide biosynthesis
Organism: Aliivibrio fischeri ES114
30 reactions and 19 genes.

1. 3-deoxy-D-manno-octulosonic-acid 8-phosphate synthease, reversible, EC 2.5.1.55
   D-Arabinose 5-phosphate + Water + Phosphoenolpyruvate <=> 3-Deoxy-D-manno-octulosonate 8-phosphate + hydrogenphosphate  (cytosol)
   Genes: Aliivibrio_fischeri_ES114__.RAST.CDS.772 or Aliivibrio_fischeri_ES114__.RAST.CDS.175

2. 3-deoxy-manno-octulosonate-8-phosphatase, EC 3.1.3.45
   Water + 3-Deoxy-D-manno-octulosonate 8-phosphate => 3-Deoxy-D-manno-2-octulosonate + hydrogenphosphate  (cytosol)
   Genes: Aliivibrio_fischeri_ES114__.RAST.CDS.176 or Aliivibrio_fischeri_ES114__.RAST.CDS.385

3. 3-deoxy-manno-octulosonate cytidylyltransferase, EC 2.7.7.38
   CTP + 3-Deoxy-D-manno-2-octulosonate => CMP-3-deoxy-D-manno-octulosonate + Diphosphate  (cytosol)
   Genes: Aliivibrio_fischeri_ES114__.RAST.CDS.177 or Aliivibrio_fischeri_ES114__.RAST.CDS.3051

4. 3-deoxy-D-manno-octulosonic acid transferase, EC 2.4.99.13
   CMP-3-deoxy-D-manno-octulosonate + KDO-lipid IV(A) <=> CMP + proton + KDO(2)-lipid IV(A)  (cytosol)

5. Endotoxin Synthesis (lauroyl transferase), EC 2.3.1.-
   Dodecanoyl-ACP (n-C12:0ACP) + KDO(2)-lipid IV(A) => acyl carrier protein + KDO(2)-lipid IV(A) with laurate  (cytosol)
   Genes: Aliivibrio_fischeri_ES114__.RAST.CDS.1843 or Aliivibrio_fischeri_ES114__.RAST.CDS.3324 or Aliivibrio_fischeri_ES114__.RAST.CDS.123

6. Endotoxin Synthesis (myristoyl transferase), EC 2.3.1.-
   KDO(2)-lipid IV(A) with laurate + Myristoyl-ACP (n-C14:0ACP) => acyl carrier protein + KDO(2)-lipid (A)  (cytosol)

7. heptosyltransferase I (LPS core synthesis), EC 2.4.1.-
   ADP-L-glycero-D-manno-heptose + KDO(2)-lipid (A) => ADP + proton + heptosyl-kdo2-lipidA  (cytosol)
   Genes: Aliivibrio_fischeri_ES114__.RAST.CDS.135

8. heptosyltransferase II (LPS core synthesis), EC 2.4.1.-
   ADP-L-glycero-D-manno-heptose + heptosyl-kdo2-lipidA => ADP + proton + heptosyl-heptosyl-kdo2-lipidA  (cytosol)
   Genes: Aliivibrio_fischeri_ES114__.RAST.CDS.139

9. LPS heptose kinase I (LPS core synthesis), EC 2.7.1.166
   ATP + heptosyl-heptosyl-kdo2-lipidA => ADP + proton + phospho-heptosyl-heptosyl-kdo2-lipidA  (cytosol)

10. heptosyltransferase III (LPS core synthesis), EC 2.4.1.-
   ADP-L-glycero-D-manno-heptose + phospho-heptosyl-heptosyl-kdo2-lipidA => ADP + proton + heptosyl-phospho-heptosyl-heptosyl-kdo2-lipidA  (cytosol)
   Genes: Aliivibrio_fischeri_ES114__.RAST.CDS.3720

11. LPS heptose kinase II (LPS core synthesis), EC 2.7.1.167
   ATP + heptosyl-phospho-heptosyl-heptosyl-kdo2-lipidA => ADP + proton + phospho-heptosyl-phospho-heptosyl-heptosyl-kdo2-lipidA  (cytosol)

12. 3-deoxy-D-manno-octulosonic acid transferase III (LPS core biosynthesis), EC 2.4.99.12
   CMP-3-deoxy-D-manno-octulosonate + phospho-heptosyl-phospho-heptosyl-heptosyl-kdo2-lipidA => CMP + proton + kdo-phospho-heptosyl-phospho-heptosyl-heptosyl-kdo2-lipidA  (cytosol)

13. rhamnosyltransferase I (LPS core biosynthesis), EC 2.4.1.-
   dTDP-L-rhamnose + kdo-phospho-heptosyl-phospho-heptosyl-heptosyl-kdo2-lipidA => dTDP + proton + inner core oligosaccharide lipid A (E coli)  (cytosol)

14. glucosyltransferase I (LPS core synthesis), EC 2.4.1.-
   inner core oligosaccharide lipid A (E coli) + UDPglucose => glucosyl-inner core oligosaccharide lipid A + proton + UDP  (cytosol)

15. galactosyltransferase I (LPS core synthesis), EC 2.4.1.-
   glucosyl-inner core oligosaccharide lipid A + UDPglucose => galactosyl-glucosyl-inner core oligosaccharide lipid A + proton + UDP  (cytosol)

16. glucosyltransferase II (LPS core synthesis), EC 2.4.1.-
   galactosyl-glucosyl-inner core oligosaccharide lipid A + UDPglucose => glucosyl-galactosyl-glucosyl-inner core oligosaccharide lipid A + proton + UDP  (cytosol)

17. glucosyltransferase III (LPS core synthesis), EC 2.4.1.-
   glucosyl-galactosyl-glucosyl-inner core oligosaccharide lipid A + UDPglucose => glucosyl-glucosyl-galactosyl-glucosyl-inner core oligosaccharide lipid A + proton + UDP  (cytosol)

18. heptosyltransferase IV (LPS core synthesis), EC 2.4.1.56
   ADP-L-glycero-D-manno-heptose + glucosyl-glucosyl-galactosyl-glucosyl-inner core oligosaccharide lipid A => ADP + core oligosaccharide lipid A + proton  (cytosol)

19. 3-deoxy-D-manno-octulosonic acid transferase, EC 2.4.99.12
   CMP-3-deoxy-D-manno-octulosonate + 2,3,23-Tetrakis(beta-hydroxymyristoyl)-D-glucosaminyl-1,6-beta-D-glucosamine 1,4-bisphosphate => CMP + proton + KDO-lipid IV(A)  (cytosol)

20. sedoheptulose 7-phosphate isomerase (reversible), EC 5.3.1.-
   Sedoheptulose 7-phosphate <=> D-Glycero-D-manno-heptose 7-phosphate  (cytosol)

21. D-glycero-D-manno-heptose 7-phosphate kinase, EC 2.7.1.167, 2.7.7.70
   ATP + D-Glycero-D-manno-heptose 7-phosphate => ADP + D-Glycero-D-manno-heptose 1,7-bisphosphate + proton  (cytosol)

22. D-glycero-D-manno-heptose 1,7-bisphosphate phosphatase, EC 3.1.3.82, 3.1.3.83
   D-Glycero-D-manno-heptose 1,7-bisphosphate + Water => D-Glycero-D-manno-heptose 1-phosphate + hydrogenphosphate  (cytosol)
   Genes: Aliivibrio_fischeri_ES114__.RAST.CDS.688

23. D-glycero-D-manno-hepose 1-phosphate adenyltransferase, EC 2.7.1.167, 2.7.7.70
   ATP + D-Glycero-D-manno-heptose 1-phosphate + proton => ADP-D-glycero-D-manno-heptose + Diphosphate  (cytosol)

24. ADP-D-glycero-D-manno-heptose epimerase, EC 5.1.3.20
   ADP-D-glycero-D-manno-heptose => ADP-L-glycero-D-manno-heptose  (cytosol)
   Genes: Aliivibrio_fischeri_ES114__.RAST.CDS.152

25. dTDP-4-dehydrorhamnose reductase, reversible, EC 1.1.1.133
   dTDP-4-dehydro-6-deoxy-L-mannose(2-) + proton + Nicotinamide adenine dinucleotide phosphate - reduced <=> dTDP-L-rhamnose + Nicotinamide adenine dinucleotide phosphate  (cytosol)

26. UDP-3-O-acetylglucosamine deacetylase, EC 3.5.1.108
   Water + UDP-3-O-(3-hydroxytetradecanoyl)-N-acetylglucosamine => Acetate + UDP-3-O-(3-hydroxytetradecanoyl)-D-glucosamine  (cytosol)
   Genes: Aliivibrio_fischeri_ES114__.RAST.CDS.2250

27. UDP-3-O-(3-hydroxymyristoyl)glucosamine acyltransferase, EC 2.3.1.191
   (R)-3-Hydroxytetradecanoyl-[acyl-carrier protein] + UDP-3-O-(3-hydroxytetradecanoyl)-D-glucosamine => acyl carrier protein + proton + UDP-2,3-bis(3-hydroxytetradecanoyl)glucosamine  (cytosol)
   Genes: Aliivibrio_fischeri_ES114__.RAST.CDS.1996

28. Lipid A disaccaride synthase, EC 2.4.1.182
   2,3-Bis(3-hydroxytetradecanoyl)-beta-D-glucosaminyl 1-phosphate + UDP-2,3-bis(3-hydroxytetradecanoyl)glucosamine => proton + Lipid A Disaccharide + UDP  (cytosol)
   Genes: Aliivibrio_fischeri_ES114__.RAST.CDS.1993

29. Tetraacyldisaccharide 4kinase, EC 2.7.1.130
   ATP + Lipid A Disaccharide => ADP + proton + 2,3,23-Tetrakis(beta-hydroxymyristoyl)-D-glucosaminyl-1,6-beta-D-glucosamine 1,4-bisphosphate  (cytosol)
   Genes: Aliivibrio_fischeri_ES114__.RAST.CDS.3049

30. UDP-sugar hydrolase, EC 3.6.1.45
   Water + UDP-2,3-bis(3-hydroxytetradecanoyl)glucosamine => 2 proton + 2,3-Bis(3-hydroxytetradecanoyl)-beta-D-glucosaminyl 1-phosphate + UMP  (cytosol)
   Genes: Aliivibrio_fischeri_ES114__.RAST.CDS.1637